Pathway: Metabolic pathways - Peteryoungia desertarenae (part 3 of 9)
KEGG pathway pdes01100
Organism: Peteryoungia desertarenae (Prokaryotes > Bacteria > Alphaproteobacteria > Peteryoungia)
Derived from the reference map by orthology, which does not show that the pathway is active here.
Only part of this genome's gene assignments is listed here.

## Leucine biosynthesis, 2-oxoisovalerate => 2-oxoisocaproate (module M00432, complete in this genome)
(1) 3-Methyl-2-oxobutanoic acid + Acetyl-CoA <=> alpha-Isopropylmalate. alpha-Isopropylmalate + CoA <=> Acetyl-CoA + 3-Methyl-2-oxobutanoic acid + H2O (R01213, EC 2.3.3.13). Catalysed by 2-isopropylmalate synthase: FE840_010725, leuA (FE840_016470).
(2) alpha-Isopropylmalate => (2R,3S)-3-Isopropylmalate. alpha-Isopropylmalate <=> 2-Isopropylmaleate + H2O (R03968, EC 4.2.1.33). Catalysed by 3-isopropylmalate/(R)-2-methylmalate dehydratase large subunit: leuC (FE840_004125); 3-isopropylmalate/(R)-2-methylmalate dehydratase small subunit: leuD (FE840_003970). Then: (2R,3S)-3-Isopropylmalate <=> 2-Isopropylmaleate + H2O (R04001, EC 4.2.1.33). Catalysed by 3-isopropylmalate/(R)-2-methylmalate dehydratase large subunit: leuC; 3-isopropylmalate/(R)-2-methylmalate dehydratase small subunit: leuD.
(3) (2R,3S)-3-Isopropylmalate <=> 4-Methyl-2-oxopentanoate. (2R,3S)-3-Isopropylmalate + NAD+ <=> (2S)-2-Isopropyl-3-oxosuccinate + NADH + H+ (R04426, EC 1.1.1.85). Catalysed by 3-isopropylmalate dehydrogenase: leuB (FE840_003980). Then: 4-Methyl-2-oxopentanoate + CO2 <=> (2S)-2-Isopropyl-3-oxosuccinate (R01652). Non-enzymatic.

## Fatty acid biosynthesis, initiation (module M00082, complete in this genome)
(1) Acetyl-CoA <=> Malonyl-CoA. ATP + Acetyl-CoA + HCO3- <=> ADP + Orthophosphate + Malonyl-CoA (R00742, EC 6.4.1.2). Catalysed by acetyl-CoA carboxylase, biotin carboxylase subunit: accC (FE840_011785); acetyl-CoA carboxylase carboxyl transferase subunit alpha: FE840_003040; acetyl-CoA carboxylase carboxyl transferase subunit beta: FE840_004555; acetyl-CoA carboxylase biotin carboxyl carrier protein: FE840_011790; acetyl-CoA/propionyl-CoA/long-chain acyl-CoA carboxylase, biotin carboxylase, biotin carboxyl carrier protein: FE840_001090.
(2) Malonyl-CoA <=> Malonyl-[acyl-carrier protein]. Malonyl-CoA + Acyl-carrier protein <=> CoA + Malonyl-[acyl-carrier protein] (R01626, EC 2.3.1.39). Catalysed by [acyl-carrier-protein] S-malonyltransferase: fabD (FE840_010850).
(3) From the substrate of step 1: Acetyl-CoA <=> Acetyl-[acyl-carrier protein]. Reaction R01624.
(4) Acetyl-[acyl-carrier protein] + Malonyl-[acyl-carrier protein] <=> Acetoacetyl-[acp]. Reaction R04355 (fabB, fabF, FE840_014210, FE840_014215), as in step 1 of module M00083.
- Alternative to steps 3-4: Acetyl-CoA + Malonyl-[acyl-carrier protein] <=> Acetoacetyl-[acp]. Acetyl-CoA + Malonyl-[acyl-carrier protein] <=> Acetoacetyl-[acp] + CoA + CO2 (R10707, EC 2.3.1.180). Catalysed by 3-oxoacyl-[acyl-carrier-protein] synthase III: FE840_011215.

## Glycogen biosynthesis, glucose-1P => glycogen/starch (module M00854, complete in this genome)
(1) D-Glucose 1-phosphate <=> UDP-glucose. UTP + D-Glucose 1-phosphate <=> Diphosphate + UDP-glucose (R00289, EC 2.7.7.9). Catalysed by UTP--glucose-1-phosphate uridylyltransferase: galU (FE840_000255).
(2) UDP-glucose <=> Amylose. Reaction R00292.
(3) From the substrate of step 1: D-Glucose 1-phosphate <=> ADP-glucose. ATP + D-Glucose 1-phosphate <=> Diphosphate + ADP-glucose (R00948, EC 2.7.7.27). Catalysed by glucose-1-phosphate adenylyltransferase: glgC (FE840_000400).
(4) ADP-glucose <=> Amylose. ADP-glucose + Amylose <=> ADP + Amylose (R02421, EC 2.4.1.21). Catalysed by starch synthase: glgA (FE840_000405), glgA (FE840_007150).
(5) Amylose <=> Starch (R02110, EC 2.4.1.18). Catalysed by 1,4-alpha-glucan branching enzyme: glgB (FE840_000395).

## Lipoic acid biosynthesis, plants and bacteria, octanoyl-ACP => dihydrolipoyl-E2/H (module M00881, complete in this genome)
(1) Octanoyl-[acp] <=> [Lipoyl-carrier protein E2]-N6-octanoyl-L-lysine. Octanoyl-[acp] + Lipoyl-carrier protein E2 <=> [Lipoyl-carrier protein E2]-N6-octanoyl-L-lysine + Acyl-carrier protein (R12427, EC 2.3.1.181). Catalysed by lipoyl(octanoyl) transferase: lipB (FE840_014020).
(2) [Lipoyl-carrier protein E2]-N6-octanoyl-L-lysine <=> Enzyme N6-(dihydrolipoyl)lysine. [Lipoyl-carrier protein E2]-N6-octanoyl-L-lysine + [Fe-S] cluster scaffold protein carrying a [4Fe-4S]2+ cluster + 2 S-Adenosyl-L-methionine + 2 Reduced [2Fe-2S] ferredoxin + 8 H+ <=> Enzyme N6-(dihydrolipoyl)lysine + [Fe-S] cluster scaffold protein + 2 Hydrogen sulfide + 4 Fe2+ + 2 L-Methionine + 2 5'-Deoxyadenosine + 2 Oxidized [2Fe-2S] ferredoxin (R12423, EC 2.8.1.8). Catalysed by lipoyl synthase: lipA (FE840_013135).
(3) From the substrate of step 1: Octanoyl-[acp] <=> [Glycine cleavage system H]-N6-octanoyl-L-lysine. Octanoyl-[acp] + Glycine cleavage system H <=> [Glycine cleavage system H]-N6-octanoyl-L-lysine + Acyl-carrier protein (R12428, EC 2.3.1.181). Catalysed by lipoyl(octanoyl) transferase: lipB.
(4) [Glycine cleavage system H]-N6-octanoyl-L-lysine <=> Dihydrolipoylprotein. [Glycine cleavage system H]-N6-octanoyl-L-lysine + [Fe-S] cluster scaffold protein carrying a [4Fe-4S]2+ cluster + 2 S-Adenosyl-L-methionine + 2 Reduced [2Fe-2S] ferredoxin + 8 H+ <=> Dihydrolipoylprotein + [Fe-S] cluster scaffold protein + 2 Hydrogen sulfide + 4 Fe2+ + 2 L-Methionine + 2 5'-Deoxyadenosine + 2 Oxidized [2Fe-2S] ferredoxin (R12424, EC 2.8.1.8). Catalysed by lipoyl synthase: lipA.

## Guanine ribonucleotide degradation, GMP => Urate (module M00959, complete in this genome)
(1) GMP <=> Guanosine. GMP + H2O <=> Guanosine + Orthophosphate (R01227, EC 3.1.3.5). Catalysed by 5'/3'-nucleotidase: surE; 5'-nucleotidase / UDP-sugar diphosphatase: FE840_000210.
(2) Guanosine <=> Guanine. Guanosine + Orthophosphate <=> Guanine + alpha-D-Ribose 1-phosphate (R02147, EC 2.4.2.1). Catalysed by purine-nucleoside/S-methyl-5'-thioadenosine phosphorylase / adenosine deaminase: pgeF.
(3) Guanine <=> Xanthine. Guanine + H2O <=> Xanthine + Ammonia (R01676, EC 3.5.4.3). Catalysed by guanine deaminase: guaD (FE840_001225).
(4) Xanthine <=> Urate. Reaction R02103 (xdhA, xdhB), as in step 7 of module M00958.

## Serine biosynthesis, glycerate-3P => serine (module M00020, complete in this genome)
(1) 3-Phospho-D-glycerate <=> 3-Phosphonooxypyruvate. 3-Phospho-D-glycerate + NAD+ <=> 3-Phosphonooxypyruvate + NADH + H+ (R01513, EC 1.1.1.95). Catalysed by D-3-phosphoglycerate dehydrogenase / 2-oxoglutarate reductase: FE840_017255.
(2) 3-Phosphonooxypyruvate <=> O-Phospho-L-serine. O-Phospho-L-serine + 2-Oxoglutarate <=> 3-Phosphonooxypyruvate + L-Glutamate (R04173, EC 2.6.1.52). Catalysed by phosphoserine aminotransferase: FE840_017260.
(3) O-Phospho-L-serine <=> L-Serine. O-Phospho-L-serine + H2O <=> L-Serine + Orthophosphate (R00582, EC 3.1.3.3). Catalysed by phosphoserine phosphatase: serB (FE840_015280).

## Phenylalanine biosynthesis, chorismate => phenylpyruvate => phenylalanine (module M00024, complete in this genome)
(1) Chorismate <=> Prephenate (R01715, EC 5.4.99.5). Catalysed by chorismate mutase: FE840_004170.
(2) Prephenate <=> Phenylpyruvate. Prephenate <=> Phenylpyruvate + H2O + CO2 (R01373, EC 4.2.1.51). Catalysed by prephenate dehydratase: FE840_005350.
(3) Phenylpyruvate <=> L-Phenylalanine. L-Phenylalanine + 2-Oxoglutarate <=> Phenylpyruvate + L-Glutamate (R00694, EC 2.6.1.1, 2.6.1.57, 2.6.1.9). Catalysed by aspartate aminotransferase: FE840_016070; histidinol-phosphate aminotransferase: FE840_002945, FE840_010445; aromatic-amino-acid transaminase: FE840_018070.

## C10-C20 isoprenoid biosynthesis, bacteria (module M00364, complete in this genome)
(1) Dimethylallyl diphosphate + Isopentenyl diphosphate <=> Geranyl diphosphate. Dimethylallyl diphosphate + Isopentenyl diphosphate <=> Diphosphate + Geranyl diphosphate (R01658, EC 2.5.1.1). Catalysed by farnesyl diphosphate synthase: FE840_003600; geranylgeranyl diphosphate synthase, type II: FE840_002310.
(2) Geranyl diphosphate + Isopentenyl diphosphate <=> trans,trans-Farnesyl diphosphate. Geranyl diphosphate + Isopentenyl diphosphate <=> Diphosphate + trans,trans-Farnesyl diphosphate (R02003, EC 2.5.1.10). Catalysed by farnesyl diphosphate synthase: FE840_003600; geranylgeranyl diphosphate synthase, type II: FE840_002310.
(3) trans,trans-Farnesyl diphosphate + Isopentenyl diphosphate <=> Geranylgeranyl diphosphate. trans,trans-Farnesyl diphosphate + Isopentenyl diphosphate <=> Diphosphate + Geranylgeranyl diphosphate (R02061, EC 2.5.1.29). Catalysed by geranylgeranyl diphosphate synthase, type II: FE840_002310.

## Tyrosine biosynthesis, chorismate => arogenate => tyrosine (module M00040, complete in this genome)
(1) Chorismate <=> Prephenate. Reaction R01715 (FE840_004170), as in step 1 of module M00024.
(2) Prephenate <=> L-Arogenate. Oxaloacetate + L-Arogenate <=> L-Aspartate + Prephenate (R01731, EC 2.6.1.57). Catalysed by aromatic-amino-acid transaminase: FE840_018070.
(3) L-Arogenate <=> L-Tyrosine. L-Arogenate + NAD+ <=> L-Tyrosine + CO2 + NADH + H+ (R00732, EC 1.3.1.43). Catalysed by cyclohexadieny/prephenate dehydrogenase: FE840_002940.

## Propanoyl-CoA metabolism, propanoyl-CoA => succinyl-CoA (module M00741, complete in this genome)
(1) Propanoyl-CoA <=> (S)-Methylmalonyl-CoA. ATP + Propanoyl-CoA + HCO3- <=> ADP + Orthophosphate + (S)-Methylmalonyl-CoA (R01859, EC 6.4.1.3). Catalysed by propionyl-CoA carboxylase alpha subunit: FE840_001880; propionyl-CoA carboxylase beta subunit: FE840_001860; acetyl-CoA/propionyl-CoA/long-chain acyl-CoA carboxylase, biotin carboxylase, biotin carboxyl carrier protein: FE840_001090.
(2) (S)-Methylmalonyl-CoA <=> (R)-Methylmalonyl-CoA. (R)-Methylmalonyl-CoA <=> (S)-Methylmalonyl-CoA (R02765, EC 5.1.99.1). Catalysed by methylmalonyl-CoA/ethylmalonyl-CoA epimerase: mce (FE840_011545).
(3) (R)-Methylmalonyl-CoA <=> Succinyl-CoA (R00833, EC 5.4.99.2). Catalysed by methylmalonyl-CoA mutase: scpA (FE840_001885).

## Betaine biosynthesis, choline => betaine (module M00555, complete in this genome)
(1) Choline <=> Betaine aldehyde. Choline + Acceptor <=> Betaine aldehyde + Reduced acceptor (R01025, EC 1.1.99.1). Catalysed by choline dehydrogenase: betA (FE840_009360).
(2) Betaine aldehyde <=> Betaine. Betaine aldehyde + NAD+ + H2O <=> Betaine + NADH + 2 H+ (R02565, EC 1.2.1.8). Catalysed by betaine-aldehyde dehydrogenase: betB (FE840_009375), FE840_019795. Alternatively: Betaine aldehyde + NADP+ + H2O <=> Betaine + NADPH + 2 H+ (R02566, EC 1.2.1.8). Catalysed by betaine-aldehyde dehydrogenase: betB, FE840_019795.

## Phosphatidylcholine (PC) biosynthesis, PE => PC (module M00091, complete in this genome)
(1) Phosphatidylethanolamine <=> Phosphatidyl-N-methylethanolamine. S-Adenosyl-L-methionine + Phosphatidylethanolamine <=> S-Adenosyl-L-homocysteine + Phosphatidyl-N-methylethanolamine (R02056, EC 2.1.1.17). Catalysed by phosphatidylethanolamine/phosphatidyl-N-methylethanolamine N-methyltransferase: FE840_006145, FE840_009515.
(2) Phosphatidyl-N-methylethanolamine <=> Phosphatidyl-N-dimethylethanolamine. S-Adenosyl-L-methionine + Phosphatidyl-N-methylethanolamine <=> S-Adenosyl-L-homocysteine + Phosphatidyl-N-dimethylethanolamine (R03424, EC 2.1.1.71). Catalysed by phosphatidylethanolamine/phosphatidyl-N-methylethanolamine N-methyltransferase: FE840_006145, FE840_009515.
(3) Phosphatidyl-N-dimethylethanolamine <=> Phosphatidylcholine. S-Adenosyl-L-methionine + Phosphatidyl-N-dimethylethanolamine <=> S-Adenosyl-L-homocysteine + Phosphatidylcholine (R01320, EC 2.1.1.71). Catalysed by phosphatidylethanolamine/phosphatidyl-N-methylethanolamine N-methyltransferase: FE840_006145, FE840_009515.

## Phosphatidylethanolamine (PE) biosynthesis, PA => PS => PE (module M00093, complete in this genome)
(1) Phosphatidate <=> CDP-diacylglycerol. CTP + Phosphatidate <=> Diphosphate + CDP-diacylglycerol (R01799, EC 2.7.7.41). Catalysed by phosphatidate cytidylyltransferase: FE840_012845.
(2) CDP-diacylglycerol <=> Phosphatidylserine. CDP-diacylglycerol + L-Serine <=> CMP + Phosphatidylserine (R01800, EC 2.7.8.8). Catalysed by CDP-diacylglycerol---serine O-phosphatidyltransferase: FE840_010690.
(3) Phosphatidylserine <=> Phosphatidylethanolamine. Phosphatidylserine <=> Phosphatidylethanolamine + CO2 (R02055, EC 4.1.1.65). Catalysed by phosphatidylserine decarboxylase: FE840_010695.

## Arginine biosynthesis, ornithine => arginine (module M00844, complete in this genome)
(1) Carbamoyl phosphate + L-Ornithine <=> L-Citrulline. Carbamoyl phosphate + L-Ornithine <=> Orthophosphate + L-Citrulline (R01398, EC 2.1.3.3). Catalysed by ornithine carbamoyltransferase: argF (FE840_006840).
(2) L-Citrulline + L-Aspartate <=> N-(L-Arginino)succinate. ATP + L-Citrulline + L-Aspartate <=> AMP + Diphosphate + N-(L-Arginino)succinate (R01954, EC 6.3.4.5). Catalysed by argininosuccinate synthase: FE840_003470.
(3) N-(L-Arginino)succinate <=> L-Arginine + Fumarate. N-(L-Arginino)succinate <=> Fumarate + L-Arginine (R01086, EC 4.3.2.1). Catalysed by argininosuccinate lyase: argH (FE840_002875).

## GDP-D-Rha biosynthesis, GDP-Man => GDP-D-Rha (module M01018, complete in this genome)
(1) GDP-mannose <=> GDP-4-dehydro-6-deoxy-D-mannose. GDP-mannose <=> GDP-4-dehydro-6-deoxy-D-mannose + H2O (R00888, EC 4.2.1.47). Catalysed by GDPmannose 4,6-dehydratase: FE840_018910.
(2) GDP-4-dehydro-6-deoxy-D-mannose <=> GDP-6-deoxy-D-mannose. GDP-6-deoxy-D-mannose + NAD+ <=> GDP-4-dehydro-6-deoxy-D-mannose + NADH + H+ (R03397, EC 1.1.1.281). Catalysed by GDP-4-dehydro-6-deoxy-D-mannose reductase: FE840_018905. Alternatively: GDP-6-deoxy-D-mannose + NADP+ <=> GDP-4-dehydro-6-deoxy-D-mannose + NADPH + H+ (R03399, EC 1.1.1.281). Catalysed by GDP-4-dehydro-6-deoxy-D-mannose reductase: FE840_018905.

## Cysteine biosynthesis, serine => cysteine (module M00021, complete in this genome)
(1) L-Serine <=> O-Acetyl-L-serine. L-Serine + Acetyl-CoA <=> O-Acetyl-L-serine + CoA (R00586, EC 2.3.1.30). Catalysed by serine O-acetyltransferase: cysE (FE840_012760).
(2) O-Acetyl-L-serine + Hydrogen sulfide <=> L-Cysteine. O-Acetyl-L-serine + Hydrogen sulfide <=> L-Cysteine + Acetate (R00897, EC 2.5.1.47). Catalysed by cysteine synthase: cysK (FE840_006205), FE840_012385.

## Polyamine biosynthesis, arginine => ornithine => putrescine (module M00134, complete in this genome)
(1) L-Arginine <=> L-Ornithine. L-Arginine + H2O <=> L-Ornithine + Urea (R00551, EC 3.5.3.1). Catalysed by arginase: rocF (FE840_003165).
(2) L-Ornithine <=> Putrescine. L-Ornithine <=> Putrescine + CO2 (R00670, EC 4.1.1.17). Catalysed by ornithine decarboxylase: FE840_000535.

## Glutathione biosynthesis, glutamate => glutathione (module M00118, complete in this genome)
(1) L-Glutamate <=> gamma-L-Glutamyl-L-cysteine. ATP + L-Glutamate + L-Cysteine <=> ADP + Orthophosphate + gamma-L-Glutamyl-L-cysteine (R00894, EC 6.3.2.2). Catalysed by glutamate---cysteine ligase: FE840_007960.
(2) gamma-L-Glutamyl-L-cysteine <=> Glutathione. ATP + gamma-L-Glutamyl-L-cysteine + Glycine <=> ADP + Orthophosphate + Glutathione (R00497, EC 6.3.2.3). Catalysed by glutathione synthase: gshB (FE840_006190).

## Assimilatory nitrate reduction, nitrate => ammonia (module M00531, complete in this genome)
(1) Nitrate <=> Nitrite. Reaction R00791 or R00794 or R00796 or R00798.
(2) Nitrite <=> Ammonia. Ammonia + 3 NAD+ + 2 H2O <=> Nitrite + 3 NADH + 3 H+ (R00787, EC 1.7.1.4). Catalysed by nitrite reductase [NAD(P)H] small subunit: nirD (FE840_020080); nitrite reductase [NAD(P)H] large subunit: FE840_020085. Alternatively: Ammonia + 3 NADP+ + 2 H2O <=> Nitrite + 3 NADPH + 3 H+ (R00789, EC 1.7.1.4). Catalysed by nitrite reductase [NAD(P)H] small subunit: nirD; nitrite reductase [NAD(P)H] large subunit: FE840_020085.

## Phosphate acetyltransferase-acetate kinase pathway, acetyl-CoA => acetate (module M00579, complete in this genome)
(1) Acetyl-CoA <=> Acetyl phosphate. Acetyl-CoA + Orthophosphate <=> CoA + Acetyl phosphate (R00230, EC 2.3.1.8). Catalysed by phosphate acetyltransferase: FE840_001680.
(2) Acetyl phosphate <=> Acetate. ATP + Acetate <=> ADP + Acetyl phosphate (R00315, EC 2.7.2.1). Catalysed by acetate kinase: FE840_001685.

## CAM (Crassulacean acid metabolism), light (module M00169, complete in this genome)
(1) (S)-Malate <=> Pyruvate + CO2. (S)-Malate + NADP+ <=> Pyruvate + CO2 + NADPH + H+ (R00216, EC 1.1.1.40). Catalysed by malate dehydrogenase (oxaloacetate-decarboxylating)(NADP+): FE840_006385, FE840_014860.
(2) Pyruvate <=> Phosphoenolpyruvate. ATP + Pyruvate + Orthophosphate <=> AMP + Phosphoenolpyruvate + Diphosphate (R00206, EC 2.7.9.1). Catalysed by pyruvate, orthophosphate dikinase: FE840_009210.

## Proline degradation, proline => glutamate (module M00970, complete in this genome)
(1) L-Proline <=> (S)-1-Pyrroline-5-carboxylate. L-Proline + Quinone <=> (S)-1-Pyrroline-5-carboxylate + Hydroquinone (R01253, EC 1.5.5.2). Catalysed by RHH-type transcriptional regulator, proline utilization regulon repressor / proline dehydrogenase / delta 1-pyrroline-5-carboxylate dehydrogenase: putA (FE840_016650).
(2) (S)-1-Pyrroline-5-carboxylate <=> L-Glutamate 5-semialdehyde. L-Glutamate 5-semialdehyde <=> (S)-1-Pyrroline-5-carboxylate + H2O (R03314). Non-enzymatic.
(3) L-Glutamate 5-semialdehyde <=> L-Glutamate. L-Glutamate 5-semialdehyde + NADP+ + H2O <=> L-Glutamate + NADPH + H+ (R13148, EC 1.2.1.88). Catalysed by RHH-type transcriptional regulator, proline utilization regulon repressor / proline dehydrogenase / delta 1-pyrroline-5-carboxylate dehydrogenase: putA.

## beta-Oxidation (module M00087, partly present)
(1) Palmitoyl-CoA <=> trans-Hexadec-2-enoyl-CoA. Palmitoyl-CoA + FAD <=> trans-Hexadec-2-enoyl-CoA + FADH2 (R01279, EC 1.3.8.7). Catalysed by acyl-CoA dehydrogenase: FE840_000785.
(2) trans-Hexadec-2-enoyl-CoA <=> (S)-3-Hydroxyhexadecanoyl-CoA. (S)-3-Hydroxyhexadecanoyl-CoA <=> trans-Hexadec-2-enoyl-CoA + H2O (R04738, EC 4.2.1.17). Catalysed by enoyl-CoA hydratase: FE840_006275; 3-hydroxyacyl-CoA dehydrogenase / enoyl-CoA hydratase / 3-hydroxybutyryl-CoA epimerase: FE840_006985.
(3) (S)-3-Hydroxyhexadecanoyl-CoA <=> 3-Oxopalmitoyl-CoA. (S)-3-Hydroxyhexadecanoyl-CoA + NAD+ <=> 3-Oxopalmitoyl-CoA + NADH + H+ (R04737, EC 1.1.1.35). Catalysed by 3-hydroxyacyl-CoA dehydrogenase / enoyl-CoA hydratase / 3-hydroxybutyryl-CoA epimerase: FE840_006985.
(4) 3-Oxopalmitoyl-CoA <=> Tetradecanoyl-CoA + Acetyl-CoA. Reaction R03991.
(5) Tetradecanoyl-CoA <=> trans-Tetradec-2-enoyl-CoA. Tetradecanoyl-CoA + FAD <=> trans-Tetradec-2-enoyl-CoA + FADH2 (R03990, EC 1.3.8.7). Catalysed by acyl-CoA dehydrogenase: FE840_000785.
(6) trans-Tetradec-2-enoyl-CoA <=> (S)-3-Hydroxytetradecanoyl-CoA. (S)-3-Hydroxytetradecanoyl-CoA <=> trans-Tetradec-2-enoyl-CoA + H2O (R04740, EC 4.2.1.17). Catalysed by enoyl-CoA hydratase: FE840_006275; 3-hydroxyacyl-CoA dehydrogenase / enoyl-CoA hydratase / 3-hydroxybutyryl-CoA epimerase: FE840_006985.
(7) (S)-3-Hydroxytetradecanoyl-CoA <=> 3-Oxotetradecanoyl-CoA. (S)-3-Hydroxytetradecanoyl-CoA + NAD+ <=> 3-Oxotetradecanoyl-CoA + NADH (R04739, EC 1.1.1.35). Catalysed by 3-hydroxyacyl-CoA dehydrogenase / enoyl-CoA hydratase / 3-hydroxybutyryl-CoA epimerase: FE840_006985.
(8) 3-Oxotetradecanoyl-CoA <=> Lauroyl-CoA + Acetyl-CoA. Reaction R03858.
(9) Lauroyl-CoA <=> 2-trans-Dodecenoyl-CoA. Lauroyl-CoA + FAD <=> 2-trans-Dodecenoyl-CoA + FADH2 (R03857, EC 1.3.8.7). Catalysed by acyl-CoA dehydrogenase: FE840_000785.
(10) 2-trans-Dodecenoyl-CoA <=> (S)-3-Hydroxydodecanoyl-CoA. (S)-3-Hydroxydodecanoyl-CoA <=> 2-trans-Dodecenoyl-CoA + H2O (R04170, EC 4.2.1.17). Catalysed by enoyl-CoA hydratase: FE840_006275; 3-hydroxyacyl-CoA dehydrogenase / enoyl-CoA hydratase / 3-hydroxybutyryl-CoA epimerase: FE840_006985.
(11) (S)-3-Hydroxydodecanoyl-CoA <=> 3-Oxododecanoyl-CoA. (S)-3-Hydroxydodecanoyl-CoA + NAD+ <=> 3-Oxododecanoyl-CoA + NADH + H+ (R04741, EC 1.1.1.35). Catalysed by 3-hydroxyacyl-CoA dehydrogenase / enoyl-CoA hydratase / 3-hydroxybutyryl-CoA epimerase: FE840_006985.
(12) 3-Oxododecanoyl-CoA <=> Decanoyl-CoA + Acetyl-CoA. Reaction R04742.
(13) Decanoyl-CoA <=> trans-Dec-2-enoyl-CoA. Decanoyl-CoA + FAD <=> trans-Dec-2-enoyl-CoA + FADH2 (R04754, EC 1.3.8.7). Catalysed by acyl-CoA dehydrogenase: FE840_000785.
(14) trans-Dec-2-enoyl-CoA <=> (S)-Hydroxydecanoyl-CoA. (S)-Hydroxydecanoyl-CoA <=> trans-Dec-2-enoyl-CoA + H2O (R04744, EC 4.2.1.17). Catalysed by enoyl-CoA hydratase: FE840_006275; 3-hydroxyacyl-CoA dehydrogenase / enoyl-CoA hydratase / 3-hydroxybutyryl-CoA epimerase: FE840_006985.
(15) (S)-Hydroxydecanoyl-CoA <=> 3-Oxodecanoyl-CoA. Reaction R04743.
(16) 3-Oxodecanoyl-CoA <=> Octanoyl-CoA + Acetyl-CoA. Reaction R03778.
(17) Octanoyl-CoA <=> trans-Oct-2-enoyl-CoA. Octanoyl-CoA + FAD <=> trans-Oct-2-enoyl-CoA + FADH2 (R03777, EC 1.3.8.7). Catalysed by acyl-CoA dehydrogenase: FE840_000785.
(18) trans-Oct-2-enoyl-CoA <=> (S)-3-Hydroxyoctanoyl-CoA. (S)-3-Hydroxyoctanoyl-CoA <=> trans-Oct-2-enoyl-CoA + H2O (R04746, EC 4.2.1.17). Catalysed by enoyl-CoA hydratase: FE840_006275; 3-hydroxyacyl-CoA dehydrogenase / enoyl-CoA hydratase / 3-hydroxybutyryl-CoA epimerase: FE840_006985.
(19) (S)-3-Hydroxyoctanoyl-CoA <=> 3-Oxooctanoyl-CoA. (S)-3-Hydroxyoctanoyl-CoA + NAD+ <=> 3-Oxooctanoyl-CoA + NADH + H+ (R04745, EC 1.1.1.35). Catalysed by 3-hydroxyacyl-CoA dehydrogenase / enoyl-CoA hydratase / 3-hydroxybutyryl-CoA epimerase: FE840_006985.
(20) 3-Oxooctanoyl-CoA <=> Hexanoyl-CoA + Acetyl-CoA. Reaction R04747.
(21) Hexanoyl-CoA <=> trans-Hex-2-enoyl-CoA. Hexanoyl-CoA + FAD <=> trans-Hex-2-enoyl-CoA + FADH2 (R04751, EC 1.3.8.1, 1.3.8.7). Catalysed by butyryl-CoA dehydrogenase: FE840_020310; acyl-CoA dehydrogenase: FE840_000785.
(22) trans-Hex-2-enoyl-CoA <=> (S)-Hydroxyhexanoyl-CoA. (S)-Hydroxyhexanoyl-CoA <=> trans-Hex-2-enoyl-CoA + H2O (R04749, EC 4.2.1.17). Catalysed by enoyl-CoA hydratase: FE840_006275; 3-hydroxyacyl-CoA dehydrogenase / enoyl-CoA hydratase / 3-hydroxybutyryl-CoA epimerase: FE840_006985.
(23) (S)-Hydroxyhexanoyl-CoA <=> 3-Oxohexanoyl-CoA. (S)-Hydroxyhexanoyl-CoA + NAD+ <=> 3-Oxohexanoyl-CoA + NADH + H+ (R04748, EC 1.1.1.35). Catalysed by 3-hydroxyacyl-CoA dehydrogenase / enoyl-CoA hydratase / 3-hydroxybutyryl-CoA epimerase: FE840_006985.
(24) 3-Oxohexanoyl-CoA <=> Butanoyl-CoA + Acetyl-CoA. Acetyl-CoA + Butanoyl-CoA <=> CoA + 3-Oxohexanoyl-CoA (R01177, EC 2.3.1.9). Catalysed by acetyl-CoA C-acetyltransferase: FE840_003575, FE840_006980, FE840_020215, FE840_020315.
(25) Butanoyl-CoA <=> Crotonoyl-CoA. Butanoyl-CoA + FAD <=> FADH2 + Crotonoyl-CoA (R01175, EC 1.3.8.1, 1.3.8.7). Catalysed by butyryl-CoA dehydrogenase: FE840_020310; acyl-CoA dehydrogenase: FE840_000785.
(26) Crotonoyl-CoA <=> (S)-3-Hydroxybutanoyl-CoA. (S)-3-Hydroxybutanoyl-CoA <=> Crotonoyl-CoA + H2O (R03026, EC 4.2.1.150, 4.2.1.17). Catalysed by enoyl-CoA hydratase: FE840_006275; short-chain-enoyl-CoA hydratase: FE840_019800; 3-hydroxyacyl-CoA dehydrogenase / enoyl-CoA hydratase / 3-hydroxybutyryl-CoA epimerase: FE840_006985.
(27) (S)-3-Hydroxybutanoyl-CoA <=> Acetoacetyl-CoA. (S)-3-Hydroxybutanoyl-CoA + NAD+ <=> Acetoacetyl-CoA + NADH + H+ (R01975, EC 1.1.1.35). Catalysed by 3-hydroxyacyl-CoA dehydrogenase / enoyl-CoA hydratase / 3-hydroxybutyryl-CoA epimerase: FE840_006985.
(28) Acetoacetyl-CoA <=> Acetyl-CoA. 2 Acetyl-CoA <=> CoA + Acetoacetyl-CoA (R00238, EC 2.3.1.9). Catalysed by acetyl-CoA C-acetyltransferase: FE840_003575, FE840_006980, FE840_020215, FE840_020315.

## Cobalamin biosynthesis, anaerobic, uroporphyrinogen III => sirohydrochlorin => cobyrinate a,c-diamide (module M00924, partly present)
(1) Uroporphyrinogen III <=> Precorrin 2. 2 S-Adenosyl-L-methionine + Uroporphyrinogen III <=> 2 S-Adenosyl-L-homocysteine + Precorrin 2 (R03194, EC 2.1.1.107). Catalysed by uroporphyrin-III C-methyltransferase / precorrin-2 dehydrogenase / sirohydrochlorin ferrochelatase: cobA (FE840_013230), FE840_020070; uroporphyrin-III C-methyltransferase: cobA (FE840_014255).
(2) Precorrin 2 <=> Sirohydrochlorin. Precorrin 2 + NAD+ <=> Sirohydrochlorin + NADH + H+ (R03947, EC 1.3.1.76). Catalysed by uroporphyrin-III C-methyltransferase / precorrin-2 dehydrogenase / sirohydrochlorin ferrochelatase: cobA, FE840_020070.
(3) Sirohydrochlorin <=> Cobalt-sirohydrochlorin. Sirohydrochlorin + Cobalt ion <=> Cobalt-sirohydrochlorin + 2 H+ (R05807, EC 4.99.1.3). Catalysed by sirohydrochlorin cobaltochelatase: FE840_014310.
(4) Cobalt-sirohydrochlorin <=> Cobalt-factor III. Cobalt-sirohydrochlorin + S-Adenosyl-L-methionine <=> Cobalt-factor III + S-Adenosyl-L-homocysteine (R05808, EC 2.1.1.151). Catalysed by precorrin-2/cobalt-factor-2 C20-methyltransferase: cobI (FE840_014290).
(5) Cobalt-factor III <=> Cobalt-precorrin 4. S-Adenosyl-L-methionine + Cobalt-factor III + Reduced acceptor <=> S-Adenosyl-L-homocysteine + Cobalt-precorrin 4 + Acceptor (R11580, EC 2.1.1.272). Catalysed by cobalt-precorrin 5A hydrolase / cobalt-factor III methyltransferase / precorrin-3B C17-methyltransferase: cobJ (FE840_014285).
(6) Cobalt-precorrin 4 <=> Cobalt-precorrin 5A. Cobalt-precorrin 4 + S-Adenosyl-L-methionine <=> Cobalt-precorrin 5A + S-Adenosyl-L-homocysteine (R05810, EC 2.1.1.271). Catalysed by precorrin-4/cobalt-precorrin-4 C11-methyltransferase: cobM (FE840_014280).
(7) Cobalt-precorrin 5A <=> Cobalt-precorrin 5B. Cobalt-precorrin 5A + H2O <=> Cobalt-precorrin 5B + Acetaldehyde (R07772, EC 3.7.1.12). Catalysed by cobalt-precorrin 5A hydrolase / cobalt-factor III methyltransferase / precorrin-3B C17-methyltransferase: cobJ.
(8) Cobalt-precorrin 5B <=> Cobalt-precorrin 6. Cobalt-precorrin 5B + S-Adenosyl-L-methionine <=> Cobalt-precorrin 6 + S-Adenosyl-L-homocysteine (R07773, EC 2.1.1.195). Catalysed by cobalt-precorrin-5B (C1)-methyltransferase: FE840_014260.
(9) Cobalt-precorrin 6 <=> Cobalt-dihydro-precorrin 6. Cobalt-precorrin 6 + NADH + H+ <=> Cobalt-dihydro-precorrin 6 + NAD+ (R05812, EC 1.3.1.106). Catalysed by precorrin-6A/cobalt-precorrin-6A reductase: FE840_014265.
(10) Cobalt-dihydro-precorrin 6 <=> Cobalt-precorrin 7. Cobalt-dihydro-precorrin 6 + S-Adenosyl-L-methionine <=> Cobalt-precorrin 7 + S-Adenosyl-L-homocysteine + CO2 (R07774, EC 2.1.1.196). Catalysed by precorrin-6B C5,15-methyltransferase / cobalt-precorrin-6B C5,C15-methyltransferase: cbiE (FE840_014295).
(11) Cobalt-precorrin 7 <=> Cobalt-precorrin 8. Cobalt-precorrin 7 + S-Adenosyl-L-methionine <=> Cobalt-precorrin 8 + S-Adenosyl-L-homocysteine (R07775, EC 2.1.1.289). Catalysed by precorrin-6B C5,15-methyltransferase / cobalt-precorrin-6B C5,C15-methyltransferase: cbiE.
(12) Cobalt-precorrin 8 <=> Cobyrinate (R05814, EC 5.4.99.60). Catalysed by precorrin-8X/cobalt-precorrin-8 methylmutase: FE840_014300.
(13) Cobyrinate <=> Cob(II)yrinate a,c diamide. Cobyrinate + 2 L-Glutamine + 2 ATP + 2 H2O <=> Cob(II)yrinate a,c diamide + 2 L-Glutamate + 2 ADP + 2 Orthophosphate (R05815, EC 6.3.5.11). Catalysed by cobyrinic acid a,c-diamide synthase: FE840_014250.

## Tetrahydrofolate biosynthesis, GTP => THF (module M00126, partly present)
(1) GTP <=> Formamidopyrimidine nucleoside triphosphate. GTP + H2O <=> Formamidopyrimidine nucleoside triphosphate (R00428, EC 3.5.4.16). Catalysed by GTP cyclohydrolase IA: folE (FE840_012955).
(2) Formamidopyrimidine nucleoside triphosphate <=> 2,5-Diaminopyrimidine nucleoside triphosphate. Formamidopyrimidine nucleoside triphosphate + H2O <=> 2,5-Diaminopyrimidine nucleoside triphosphate + Formate (R05046, EC 3.5.4.16). Catalysed by GTP cyclohydrolase IA: folE.
(3) 2,5-Diaminopyrimidine nucleoside triphosphate <=> 2,5-Diamino-6-(5'-triphosphoryl-3',4'-trihydroxy-2'-oxopentyl)-amino-4-oxopyrimidine (R05048, EC 3.5.4.16). Catalysed by GTP cyclohydrolase IA: folE.
(4) 2,5-Diamino-6-(5'-triphosphoryl-3',4'-trihydroxy-2'-oxopentyl)-amino-4-oxopyrimidine <=> 7,8-Dihydroneopterin 3'-triphosphate. 7,8-Dihydroneopterin 3'-triphosphate + H2O <=> 2,5-Diamino-6-(5'-triphosphoryl-3',4'-trihydroxy-2'-oxopentyl)-amino-4-oxopyrimidine (R04639, EC 3.5.4.16). Catalysed by GTP cyclohydrolase IA: folE.
(5) 7,8-Dihydroneopterin 3'-triphosphate <=> Dihydroneopterin phosphate. Reaction R04638.
(6) Dihydroneopterin phosphate <=> 7,8-Dihydroneopterin. Reaction R04621.
(7) 7,8-Dihydroneopterin <=> 6-(Hydroxymethyl)-7,8-dihydropterin. 7,8-Dihydroneopterin <=> Glycolaldehyde + 6-(Hydroxymethyl)-7,8-dihydropterin (R03504, EC 4.1.2.25). Catalysed by 7,8-dihydroneopterin aldolase/epimerase/oxygenase: folB (FE840_014805).
(8) 6-(Hydroxymethyl)-7,8-dihydropterin <=> 6-Hydroxymethyl-7,8-dihydropterin diphosphate. ATP + 6-(Hydroxymethyl)-7,8-dihydropterin <=> AMP + 6-Hydroxymethyl-7,8-dihydropterin diphosphate (R03503, EC 2.7.6.3). Catalysed by 2-amino-4-hydroxy-6-hydroxymethyldihydropteridine diphosphokinase: folK (FE840_014800).
(9) From the product of step 7: 6-(Hydroxymethyl)-7,8-dihydropterin <=> Dihydropteroate. 6-(Hydroxymethyl)-7,8-dihydropterin + 4-Aminobenzoate <=> Dihydropteroate + H2O (R03066, EC 2.5.1.15). Catalysed by dihydropteroate synthase: folP (FE840_014810).
(10) From the product of step 8: 6-Hydroxymethyl-7,8-dihydropterin diphosphate <=> Dihydropteroate. 6-Hydroxymethyl-7,8-dihydropterin diphosphate + 4-Aminobenzoate <=> Diphosphate + Dihydropteroate (R03067, EC 2.5.1.15). Catalysed by dihydropteroate synthase: folP.
(11) Dihydropteroate <=> Dihydrofolate. ATP + Dihydropteroate + L-Glutamate <=> ADP + Orthophosphate + Dihydrofolate (R02237, EC 6.3.2.12, 6.3.2.17). Catalysed by dihydrofolate synthase / folylpolyglutamate synthase: FE840_004560.
(12) Dihydrofolate <=> Tetrahydrofolate. Tetrahydrofolate + NAD+ <=> Dihydrofolate + NADH + H+ (R00936, EC 1.5.1.3). Catalysed by dihydrofolate reductase: FE840_015315. Alternatively: Tetrahydrofolate + NADP+ <=> Dihydrofolate + NADPH + H+ (R00939, EC 1.5.1.3). Catalysed by dihydrofolate reductase: FE840_015315.

## Heme biosynthesis, plants and bacteria, glutamate => heme (module M00121, partly present)
(1) L-Glutamate <=> L-Glutamyl-tRNA(Glu). tRNA(Glu) + L-Glutamate + ATP <=> L-Glutamyl-tRNA(Glu) + Diphosphate + AMP (R05578, EC 6.1.1.17). Catalysed by glutamyl-tRNA synthetase: FE840_001555.
(2) L-Glutamyl-tRNA(Glu) <=> (S)-4-Amino-5-oxopentanoate. Reaction R04109.
(3) (S)-4-Amino-5-oxopentanoate <=> 5-Aminolevulinate. 5-Aminolevulinate <=> (S)-4-Amino-5-oxopentanoate (R02272, EC 5.4.3.8). Catalysed by glutamate-1-semialdehyde 2,1-aminomutase: FE840_019060.
(4) 5-Aminolevulinate <=> Porphobilinogen. 2 5-Aminolevulinate <=> Porphobilinogen + 2 H2O (R00036, EC 4.2.1.24). Catalysed by porphobilinogen synthase: hemB (FE840_011135).
(5) Porphobilinogen <=> Hydroxymethylbilane. 4 Porphobilinogen + H2O <=> Hydroxymethylbilane + 4 Ammonia (R00084, EC 2.5.1.61). Catalysed by hydroxymethylbilane synthase: hemC (FE840_003400).
(6) Hydroxymethylbilane <=> Uroporphyrinogen III. Hydroxymethylbilane <=> Uroporphyrinogen III + H2O (R03165, EC 4.2.1.75). Catalysed by uroporphyrinogen-III synthase: FE840_003405.
(7) Uroporphyrinogen III <=> Coproporphyrinogen III. Uroporphyrinogen III <=> Coproporphyrinogen III + 4 CO2 (R03197, EC 4.1.1.37). Catalysed by uroporphyrinogen decarboxylase: FE840_004455.
(8) Coproporphyrinogen III <=> Protoporphyrinogen IX. Coproporphyrinogen III + Oxygen <=> Protoporphyrinogen IX + 2 CO2 + 2 H2O (R03220, EC 1.3.3.3). Catalysed by coproporphyrinogen III oxidase: hemF (FE840_016340). Alternatively: Coproporphyrinogen III + 2 S-Adenosyl-L-methionine <=> Protoporphyrinogen IX + 2 CO2 + 2 L-Methionine + 2 5'-Deoxyadenosine (R06895, EC 1.3.98.3). Catalysed by oxygen-independent coproporphyrinogen III oxidase: hemN (FE840_014230).
(9) Protoporphyrinogen IX <=> Protoporphyrin. Protoporphyrinogen IX + 3 Quinone <=> Protoporphyrin + 3 Hydroquinone (R09489, EC 1.3.5.3). Catalysed by menaquinone-dependent protoporphyrinogen oxidase: FE840_014365.
(10) Protoporphyrin <=> Heme. Protoporphyrin + Fe2+ <=> Heme + 2 H+ (R00310, EC 4.98.1.1). Catalysed by protoporphyrin/coproporphyrin ferrochelatase: FE840_000215.

## Reductive citrate cycle (Arnon-Buchanan cycle) (module M00173, partly present)
(1) Acetyl-CoA <=> Pyruvate. Reaction R01196 or R10866.
(2) Pyruvate <=> Phosphoenolpyruvate. ATP + Pyruvate + H2O <=> AMP + Phosphoenolpyruvate + Orthophosphate (R00199, EC 2.7.9.2). Catalysed by pyruvate, water dikinase: ppsA (FE840_000590). Alternatively: Reaction R00206 (FE840_009210), as in step 2 of module M00169.
(3) Phosphoenolpyruvate <=> Oxaloacetate. Reaction R00345.
- Alternative to steps 2-3: Pyruvate <=> Oxaloacetate. ATP + Pyruvate + HCO3- <=> ADP + Orthophosphate + Oxaloacetate (R00344, EC 6.4.1.1). Catalysed by pyruvate carboxylase: pyc (FE840_003660).
(4) Oxaloacetate <=> (S)-Malate. Reaction R00342 (mdh), as in step 10 of module M00009.
(5) (S)-Malate <=> Fumarate. Reaction R01082 (FE840_014965, fumC), as in step 9 of module M00009.
